Tryptophan metabolism in Streptococcus agalactiae MRI Z1 199
Subsystem of AGORA2 Streptococcus agalactiae MRI Z1 199, a genome-scale metabolic model of Streptococcus agalactiae MRI Z1 199, version 2.01. It holds 6 reactions and 6 genes.

1. 5-Hydroxy-L-Tryptophan Decarboxy-Lyase (5HLTDL), EC 4.1.1.28
   5-hydroxy-L-tryptophan + H+ → CO2 + Serotonin  (cytosol)
   Genes: SAG0112_RS112240 or WP_000019277.1

2. 5-Hydroxykynurenamine Decarboxy-Lyase (5HXKYNDCL), EC 4.1.1.28
   5-hydroxykynurenine + H+ → 5-Hydroxykynurenamine + CO2  (cytosol)
   Genes: SAG0112_RS112240 or WP_000019277.1

3. Acetyl Coenzyme A C-Acetyltransferase (ACACT1r), EC 2.3.1.9
   2 Acetyl-CoA ⇌ Acetoacetyl-CoA + CoA  (cytosol)
   Genes: SAG0112_RS114635 or (SAG0112_RS114635 or WP_000796102.1)

4. 5-(2-Formylethyl)-4,6-dihydroxypicolinate: NADP+ Oxidoreductase (FEDHPNTOR)
   5-(beta-Formylethyl)-4,6-dihydroxypicolinate + H2O + NADP+ ⇌ 5-(beta-Carboxyethyl)-4,6-dihydroxypicolinate + 2 H+ + NADPH  (cytosol)
   Genes: WP_000542452.1 or SAG0112_RS110890

5. 5-(2-Formylethyl)-4,6-dihydroxypicolinate: NAD+ Oxidoreductase (FEDHPOR)
   5-(beta-Formylethyl)-4,6-dihydroxypicolinate + H2O + NAD+ ⇌ 5-(beta-Carboxyethyl)-4,6-dihydroxypicolinate + 2 H+ + NADH  (cytosol)
   Genes: WP_000542452.1 or SAG0112_RS110890

6. L-Tryptophan Decarboxy-Lyase (LTDCL), EC 4.1.1.28
   H+ + L-tryptophan → CO2 + Tryptamine  (cytosol)
   Genes: SAG0112_RS112240 or WP_000019277.1

Genes: SAG0112_RS112240, WP_000019277.1, SAG0112_RS114635, WP_000796102.1, WP_000542452.1, SAG0112_RS110890